One subsystem of AGORA2 Staphylococcus aureus M0602, a genome-scale metabolic model of Staphylococcus aureus M0602, version 2.01: 6 reactions and 5 genes.

reaction | equation | compartment | EC | gene rule | PMID
Dimethylallyltranstransferase | Dimethylallyl diphosphate + Isopentenyl diphosphate => Geranyl diphosphate + Diphosphate | cytosol | 2.5.1.1 | unknown genes and U31_RS09560 | -
Geranyltranstransferase | Geranyl diphosphate + Isopentenyl diphosphate => Farnesyl diphosphate + Diphosphate | cytosol | 2.5.1.10 | unknown gene and U31_RS09560 and unknown genes | -
farnesyl-diphosphate:farnesyl-diphosphate farnesyltransferase (4,4-diapophytoene forming) | 2 Farnesyl diphosphate => Dehydrosqualene + 2 Diphosphate | cytosol | - | U31_RS14705 | -
Farnesyltranstransferase | Farnesyl diphosphate + Isopentenyl diphosphate => 2-trans,6-trans,10-trans-geranylgeranyl diphosphate(3-) + Diphosphate | cytosol | 2.5.1.29 | U31_RS09005 or U31_RS09015 | -
Farnesyltranstransferase (Trans, Trans, Cis-Geranylgeranyl Diphosphate-Generating) | Farnesyl diphosphate + Isopentenyl diphosphate => Diphosphate + trans,trans,cis-Geranylgeranyl diphosphate | cytosol | 2.5.1.- | U31_RS07980 | -
(R)-Mevalonate:NADP+ Oxidoreductase (Coa Acylating) | CoA + (R)-mevalonate + 2 NADP+ <=> 2 H+ + Hydroxymethylglutaryl-CoA + 2 NADPH | cytosol | 1.1.1.34 | - | -

Genes: U31_RS09560, U31_RS14705, U31_RS09005, U31_RS09015, U31_RS07980

Subsystem: Cholesterol metabolism